fatty acid synthesis in an organism or community that the file does not name
Subsystem of Model Exported from COBRA Toolbox (emilpaulitz/PCM), a genome-scale metabolic model of an organism or community that the file does not name. It holds 42 reactions and 21 genes.

reaction | equation | compartment | EC | gene rule | PMID
A-CoA carboxylase | Adenosine 5-triphosphate + [FA0705] CoA 2:0 [Acetyl coenzyme A] + Bicarbonate => Adenosine 5-diphosphate + Orthophosphate + H+, proton + [FA0705] CoA 3:1;O2 [Malonyl-Coenzyme A] | chloroplast | 6.4.1.2 | (AtCg00500 and ATAre_6_2G36680 and ATAre_6_5G23240 and ATAre_6_5G35460) or (AtCg00500 and ATAre_6_2G36680 and ATAre_6_5G24060 and ATAre_6_5G35460) | -
enoyl-(acyl carrier protein) reductase | NADH + H+, proton + [FA0706] 4:1(2E)-acp [But-2-enoyl-(acyl-carrier-protein)] => NAD+ + [FA0706] 4:0-acp [Butyryl-(acyl-carrier-protein)] | chloroplast | 1.3.1.9 | ATAre_6_2G13770 | -
ketoacyl-(ACP) synthase I | H+, proton + Malonyl-acyl-carrier-protein + [FA0706] 4:0-acp [Butyryl-(acyl-carrier-protein)] => CO2, carbon dioxide + holo-[acyl-carrier-protein] + [FA0706] 6:1;O-acp [3-Oxohexanoyl-(acyl-carrier-protein)] | chloroplast | 2.3.1.41 | ATAre_6_5G44900 | 21081696
malonyl-CoA:[acyl-carrier-protein] S-malonyltransferase | [FA0705] CoA 3:1;O2 [Malonyl-Coenzyme A] + holo-[acyl-carrier-protein] <=> CoA + Malonyl-acyl-carrier-protein | chloroplast | 2.3.1.39, 2.3.1.85, 2.3.1.86, 2.3.1.- | ATAre_6_2G29050 | -
ketoacyl-(ACP) synthase I | H+, proton + Malonyl-acyl-carrier-protein + [FA0706] 6:0-acp [Hexanoyl-(acyl-carrier-protein)] => CO2, carbon dioxide + holo-[acyl-carrier-protein] + [FA0706] 8:1;O-acp [3-Oxooctanoyl-(acyl-carrier-protein)] | chloroplast | 2.3.1.41 | ATAre_6_5G44900 | 21081696
decanoyl-[acyl-carrier protein] hydrolase | H2O, water + [FA0706] 10:0-acp [Decanoyl-(acyl-carrier-protein)] <=> H+, proton + holo-[acyl-carrier-protein] + Decanoic acid | chloroplast | 3.1.2.21 | - | -
enoyl-(acyl carrier protein) reductase | NADH + H+, proton + [FA0706] 6:1(2E)-acp [trans-Hex-2-enoyl-(acyl-carrier-protein)] => NAD+ + [FA0706] 6:0-acp [Hexanoyl-(acyl-carrier-protein)] | chloroplast | 1.3.1.9 | ATAre_6_2G13770 | -
enoyl-(acyl carrier protein) reductase | NADH + H+, proton + [FA0706] 8:1(2E)-acp [trans-Oct-2-enoyl-(acyl-carrier-protein)] => NAD+ + [FA0706] 8:0-acp [Octanoyl-(acyl-carrier-protein)] | chloroplast | 1.3.1.9 | ATAre_6_2G13770 | -
ketoacyl-(ACP) synthase I | H+, proton + Malonyl-acyl-carrier-protein + [FA0706] 8:0-acp [Octanoyl-(acyl-carrier-protein)] => CO2, carbon dioxide + holo-[acyl-carrier-protein] + [FA0706] 10:1;O-acp [3-Oxodecanoyl-(acyl-carrier-protein)] | chloroplast | 2.3.1.41 | ATAre_6_5G44900 | 21081696
dodecanoyl-[acyl-carrier-protein] hydrolase | H2O, water + [FA0706] 12:0-acp [Lauroyl-(acyl-carrier-protein)] <=> H+, proton + holo-[acyl-carrier-protein] + Dodecanoic acid | chloroplast | 3.1.2.21 | At3g25110 or At4g13050 | -
enoyl-(acyl carrier protein) reductase | NADH + H+, proton + [FA0706] 10:1(2E)-acp [10:1(2E)-acp [trans-Dec-2-enoyl-(acyl-carrier-protein)]] => NAD+ + [FA0706] 10:0-acp [Decanoyl-(acyl-carrier-protein)] | chloroplast | 1.3.1.9 | ATAre_6_2G13770 | -
ketoacyl-(ACP) synthase I | H+, proton + Malonyl-acyl-carrier-protein + [FA0706] 10:0-acp [Decanoyl-(acyl-carrier-protein)] => CO2, carbon dioxide + holo-[acyl-carrier-protein] + [FA0706] 12:1;O-acp [3-Oxododecanoyl-(acyl-carrier-protein)] | chloroplast | 2.3.1.41 | ATAre_6_5G44900 | 21081696
octanoyl-[acyl-carrier protein] hydrolase | H2O, water + [FA0706] 8:0-acp [Octanoyl-(acyl-carrier-protein)] <=> holo-[acyl-carrier-protein] + Octanoic acid | chloroplast | 3.1.2.21 | - | -
3-oxoacyl-(acyl-carrier-protein) reductase | NADPH + H+, proton + [FA0706] 12:1;O-acp [3-Oxododecanoyl-(acyl-carrier-protein)] => NADP+ + [FA0706] 12:0;O-acp [(R)-3-Hydroxydodecanoyl-(acyl-carrier-protein)] | chloroplast | 1.1.1.100 | ATAre_6_1G32470 | -
3-hydroxyacyl-(acyl-carrier-protein) dehydratase | [FA0706] 12:0;O-acp [(R)-3-Hydroxydodecanoyl-(acyl-carrier-protein)] => H2O, water + [FA0706] 12:1(2E)-acp [trans-Dodec-2-enoyl-(acyl-carrier-protein)] | chloroplast | 4.2.1.59 | ATAre_6_2G21860 or ATAre_6_5G18460 | 19101548
acyl-ACP Thioesterase | H2O, water + [FA0706] 16:0-acp [Hexadecanoyl-[acyl-carrier-protein]] => H+, proton + holo-[acyl-carrier-protein] + [FA0101] FA 16:0 | chloroplast | 3.1.2.14 | ATAre_6_1G17300 or ATAre_6_3G33980 | 12061798
enoyl-(acyl carrier protein) reductase | NADH + H+, proton + [FA0706] 12:1(2E)-acp [trans-Dodec-2-enoyl-(acyl-carrier-protein)] => NAD+ + [FA0706] 12:0-acp [Lauroyl-(acyl-carrier-protein)] | chloroplast | 1.3.1.9 | ATAre_6_2G13770 | -
ketoacyl-(ACP) synthase I | H+, proton + Malonyl-acyl-carrier-protein + [FA0706] 12:0-acp [Lauroyl-(acyl-carrier-protein)] => CO2, carbon dioxide + holo-[acyl-carrier-protein] + [FA0706] 14:1;O-acp [3-Oxotetradecanoyl-(acyl-carrier-protein)] | chloroplast | 2.3.1.41 | ATAre_6_5G44900 | 21081696
3-oxoacyl-(acyl-carrier-protein) reductase | NADPH + H+, proton + [FA0706] 14:1;O-acp [3-Oxotetradecanoyl-(acyl-carrier-protein)] => NADP+ + [FA0706] 14:0;O-acp [(3R)-3-Hydroxytetradecanoyl-(acyl-carrier-protein)] | chloroplast | 1.1.1.100 | ATAre_6_1G32470 | -
3-hydroxyacyl-(acyl-carrier-protein) dehydratase | [FA0706] 14:0;O-acp [(3R)-3-Hydroxytetradecanoyl-(acyl-carrier-protein)] => H2O, water + [FA0706] 14:1(2E)-acp [trans-Tetradec-2-enoyl-(acyl-carrier-protein)] | chloroplast | 4.2.1.59 | ATAre_6_2G21860 or ATAre_6_5G18460 | 19101548
acyl-ACP Thioesterase | H2O, water + [FA0706] 18:0-acp [Stearoyl-(acyl-carrier-protein)] => H+, proton + holo-[acyl-carrier-protein] + [FA0101] FA 18:0 | chloroplast | 3.1.2.14 | ATAre_6_1G17300 or ATAre_6_3G33980 | 12061798
enoyl-(acyl carrier protein) reductase | NADH + H+, proton + [FA0706] 14:1(2E)-acp [trans-Tetradec-2-enoyl-(acyl-carrier-protein)] => NAD+ + [FA0706] 14:0-acp [Tetradecanoyl-(acyl-carrier-protein)] | chloroplast | 1.3.1.9 | ATAre_6_2G13770 | -
ketoacyl-(ACP) synthase I | H+, proton + Malonyl-acyl-carrier-protein + [FA0706] 14:0-acp [Tetradecanoyl-(acyl-carrier-protein)] => CO2, carbon dioxide + holo-[acyl-carrier-protein] + [FA0706] 16:1;O-acp [3-Oxohexadecanoyl-(acyl-carrier-protein)] | chloroplast | 2.3.1.41 | ATAre_6_5G44900 | 21081696
3-oxoacyl-(acyl-carrier-protein) reductase | NADPH + H+, proton + [FA0706] 16:1;O-acp [3-Oxohexadecanoyl-(acyl-carrier-protein)] => NADP+ + [FA0706] 16:0;O-acp [(3R)-3-Hydroxypalmitoyl-(acyl-carrier-protein)] | chloroplast | 1.1.1.100 | ATAre_6_1G32470 | -
3-hydroxyacyl-(acyl-carrier-protein) dehydratase | [FA0706] 16:0;O-acp [(3R)-3-Hydroxypalmitoyl-(acyl-carrier-protein)] => H2O, water + [FA0706] 16:1(2E)-acp [trans-Hexadec-2-enoyl-(acyl-carrier-protein)] | chloroplast | 4.2.1.59 | ATAre_6_2G21860 or ATAre_6_5G18460 | 19101548
acyl-ACP Thioesterase | H2O, water + [FA0706] 18:1(9Z)-acp [Oleoyl-(acyl-carrier-protein)] => H+, proton + holo-[acyl-carrier-protein] + [FA0101] FA 18:1(9Z) | chloroplast | 3.1.2.14 | ATAre_6_1G17300 or ATAre_6_3G33980 | 12061798
enoyl-(acyl carrier protein) reductase | NADH + H+, proton + [FA0706] 16:1(2E)-acp [trans-Hexadec-2-enoyl-(acyl-carrier-protein)] => NAD+ + [FA0706] 16:0-acp [Hexadecanoyl-[acyl-carrier-protein]] | chloroplast | 1.3.1.9 | ATAre_6_2G13770 | -
ketoacyl-(ACP) synthase II | H+, proton + Malonyl-acyl-carrier-protein + [FA0706] 16:0-acp [Hexadecanoyl-[acyl-carrier-protein]] => CO2, carbon dioxide + holo-[acyl-carrier-protein] + [FA0706] 18:1;O-acp [3-Oxostearoyl-(acyl-carrier-protein)] | chloroplast | 2.3.1.179 | - | -
3-oxoacyl-(acyl-carrier-protein) reductase | NADPH + H+, proton + [FA0706] 18:1;O-acp [3-Oxostearoyl-(acyl-carrier-protein)] => NADP+ + [FA0706] 18:0;O-acp [(R)-3-Hydroxyoctadecanoyl-(acyl-carrier-protein)] | chloroplast | 1.1.1.100 | ATAre_6_1G32470 | -
3-hydroxyacyl-(acyl-carrier-protein) dehydratase | [FA0706] 18:0;O-acp [(R)-3-Hydroxyoctadecanoyl-(acyl-carrier-protein)] => H2O, water + [FA0706] 18:1(2E)-acp [trans-Octadec-2-enoyl-(acyl-carrier-protein)] | chloroplast | 4.2.1.59 | ATAre_6_2G21860 or ATAre_6_5G18460 | 19101548
tetradecanoyl-[acyl-carrier protein] hydrolase | H2O, water + [FA0706] 14:0-acp [Tetradecanoyl-(acyl-carrier-protein)] => holo-[acyl-carrier-protein] + Tetradecanoic acid | chloroplast | 3.1.2.14 | At3g25110 or At4g13050 | -
enoyl-(acyl carrier protein) reductase | NADH + H+, proton + [FA0706] 18:1(2E)-acp [trans-Octadec-2-enoyl-(acyl-carrier-protein)] => NAD+ + [FA0706] 18:0-acp [Stearoyl-(acyl-carrier-protein)] | chloroplast | 1.3.1.9 | ATAre_6_2G13770 | -
stearoyl-(acyl-carrier-protein) 9-desaturase | O2, oxygen + 2 H+, proton + 2 Reduced ferredoxin + [FA0706] 18:0-acp [Stearoyl-(acyl-carrier-protein)] => 2 H2O, water + 2 Oxidized ferredoxin + [FA0706] 18:1(9Z)-acp [Oleoyl-(acyl-carrier-protein)] | chloroplast | 1.14.19.2 | ATAre_6_1G42010 or ATAre_6_2G42460 or ATAre_6_3G11670 or ATAre_6_3G11680 or ATAre_6_5G23910 | 17072561
3-oxoacyl-(acyl-carrier-protein) reductase | NADPH + H+, proton + [FA0706] 4:0-acp [Acetoacetyl-(acyl-carrier-protein)] => NADP+ + [FA0706] 4:0;3OH-acp [(3R)-3-Hydroxybutanoyl-(acyl-carrier-protein)] | chloroplast | 1.1.1.100 | ATAre_6_1G32470 | -
3-hydroxyacyl-(acyl-carrier-protein) dehydratase | [FA0706] 4:0;3OH-acp [(3R)-3-Hydroxybutanoyl-(acyl-carrier-protein)] => H2O, water + [FA0706] 4:1(2E)-acp [But-2-enoyl-(acyl-carrier-protein)] | chloroplast | 4.2.1.59 | ATAre_6_2G21860 or ATAre_6_5G18460 | 19101548
3-oxoacyl-(acyl-carrier-protein) reductase | NADPH + H+, proton + [FA0706] 6:1;O-acp [3-Oxohexanoyl-(acyl-carrier-protein)] => NADP+ + [FA0706] 6:0;O-acp [(R)-3-Hydroxyhexanoyl-(acyl-carrier-protein)] | chloroplast | 1.1.1.100 | ATAre_6_1G32470 | -
3-hydroxyacyl-(acyl-carrier-protein) dehydratase | [FA0706] 6:0;O-acp [(R)-3-Hydroxyhexanoyl-(acyl-carrier-protein)] => H2O, water + [FA0706] 6:1(2E)-acp [trans-Hex-2-enoyl-(acyl-carrier-protein)] | chloroplast | 4.2.1.59 | ATAre_6_2G21860 or ATAre_6_5G18460 | 19101548
3-oxoacyl-(acyl-carrier-protein) reductase | NADPH + H+, proton + [FA0706] 8:1;O-acp [3-Oxooctanoyl-(acyl-carrier-protein)] => NADP+ + [FA0706] 8:1;O-acp [(3R)-3-Hydroxyoctanoyl-(acyl-carrier-protein)] | chloroplast | 1.1.1.100 | ATAre_6_1G32470 | -
3-hydroxyacyl-(acyl-carrier-protein) dehydratase | [FA0706] 8:1;O-acp [(3R)-3-Hydroxyoctanoyl-(acyl-carrier-protein)] => H2O, water + [FA0706] 8:1(2E)-acp [trans-Oct-2-enoyl-(acyl-carrier-protein)] | chloroplast | 4.2.1.59 | ATAre_6_2G21860 or ATAre_6_5G18460 | 19101548
3-oxoacyl-(acyl-carrier-protein) reductase | NADPH + H+, proton + [FA0706] 10:1;O-acp [3-Oxodecanoyl-(acyl-carrier-protein)] => NADP+ + [FA0706] 10:0;O-acp [(R)-3-Hydroxydecanoyl-(acyl-carrier-protein)] | chloroplast | 1.1.1.100 | ATAre_6_1G32470 | -
3-hydroxyacyl-(acyl-carrier-protein) dehydratase | [FA0706] 10:0;O-acp [(R)-3-Hydroxydecanoyl-(acyl-carrier-protein)] => H2O, water + [FA0706] 10:1(2E)-acp [10:1(2E)-acp [trans-Dec-2-enoyl-(acyl-carrier-protein)]] | chloroplast | 4.2.1.59 | ATAre_6_2G21860 or ATAre_6_5G18460 | 19101548
ketoacyl-(ACP) synthase III | [FA0705] CoA 2:0 [Acetyl coenzyme A] + H+, proton + Malonyl-acyl-carrier-protein => CoA + CO2, carbon dioxide + [FA0706] 4:0-acp [Acetoacetyl-(acyl-carrier-protein)] | chloroplast | 2.3.1.180 | ATAre_6_1G54850 | 20547590